One subsystem of Gut microbiome atlas model msp_0838, a genome-scale metabolic model of Candidatus Gastranaerophilales sp2 (metagenomic species pangenome msp_0838): 9 reactions.
The model file names no subsystems; reactions are grouped by the subsystem or pathway that their identifiers have in BiGG, VMH, KEGG or MetaCyc, so a group may be only a fragment of its pathway.

- NADH + H+ + Glycerone-phosphate -> NAD + Glycerol-3-phosphate in the cytosol. sn-Glycerol-3-phosphate:NAD+ 2-oxidoreductase (EC 1.1.1.8, 1.1.1.94, 1.1.1.261), no gene assigned.
- CTP + Glycerol-3-phosphate <-> PPi + CDPglycerol in the cytosol. CTP:sn-glycerol-3-phosphate cytidylyltransferase (EC 2.7.7.39), no gene assigned.
- H2O + CDPglycerol -> CMP + Glycerol-3-phosphate in the cytosol. CDPglycerol phosphoglycerohydrolase (EC 3.6.1.16), no gene assigned.
- Glycerol-3-phosphate + CDP-diacylglycerol -> CMP + Phosphatidylglycerophosphate in the cytosol. CDPdiacylglycerol:sn-glycerol-3-phosphate 3-phosphatidyltransferase (EC 2.7.8.5), no gene assigned.
- H2O + Lecithin -> Choline + 1,2-diacyl-sn-glycerol 3-phosphate in the cytosol. Phosphatidylcholine phosphatidohydrolase (EC 3.1.4.4), no gene assigned.
- CTP + 1,2-diacyl-sn-glycerol 3-phosphate <-> PPi + CDP-diacylglycerol in the cytosol. CTP:phosphatidate cytidyltransferase (EC 2.7.7.41), no gene assigned.
- CDP-diacylglycerol + Phosphatidylglycerol -> CMP + Cardiolipin in the cytosol. rxn06081 (EC 2.7.8.-), no gene assigned.
- 2 Phosphatidylglycerol <-> Glycerol + Cardiolipin in the cytosol. cardiolipin synthase (EC 2.7.8.-), no gene assigned.
- H2O + H+ + Phosphatidylethanolamine -> Aminoethanol + 1,2-diacyl-sn-glycerol 3-phosphate in the cytosol. Phosphatidylethanolamine phosphatidohydrolase (EC 3.1.4.4), no gene assigned.

Subsystem: Glycerophospholipid metabolism